One subsystem of EMBL GEMs Acholeplasma axanthum ATCC 25176, a genome-scale metabolic model of Acholeplasma axanthum ATCC 25176: 3 reactions.
The model file names no subsystems; reactions are grouped by the subsystem or pathway that their identifiers have in BiGG, VMH, KEGG or MetaCyc, so a group may be only a fragment of its pathway.

1. L-asparagine transport via ABC system
   ATP [cytosol] + H2O [cytosol] + L-Asparagine [extracellular space] => ADP [cytosol] + L-Asparagine [cytosol] + H+ [cytosol] + Phosphate [cytosol]

2. Raffinose transport via ABC system (import)
   ATP [cytosol] + H2O [cytosol] + Raffinose [extracellular space] => ADP [cytosol] + H+ [cytosol] + Phosphate [cytosol] + Raffinose [cytosol]

3. L-threonine transport via ABC system
   ATP [cytosol] + H2O [cytosol] + L-Threonine [extracellular space] => ADP [cytosol] + H+ [cytosol] + Phosphate [cytosol] + L-Threonine [cytosol]

Subsystem: ATP-driven transport